Lactobacillus sakei strain RI-517 (Tjmoutinho/Lactobacillus): Nicotinate and nicotinamide metabolism
Organism: Latilactobacillus sakei
10 reactions and 8 genes.
The model file names no subsystems; reactions are grouped by the subsystem or pathway that their identifiers have in BiGG, VMH, KEGG or MetaCyc, so a group may be only a fragment of its pathway.

1. N-Ribosylnicotinamide:orthophosphate ribosyltransferase (rxn01646_c), EC 2.4.2.1
   Phosphate + N-Ribosylnicotinamide <=> H+ + Nicotinamide + Ribose 1-phosphate  (cytosol)
   Genes: 1599__SBML_DOTDSBML_DOT__peg_._1023

2. Nicotinamide amidohydrolase (rxn00938_c), EC 3.5.1.19, 3.5.1.4
   H2O + Nicotinamide => NH3 + Niacin  (cytosol)
   Genes: 1599__SBML_DOTDSBML_DOT__peg_._979

3. Nicotinate D-ribonucleoside:orthophosphate ribosyltransferase (rxn01647_c), EC 2.4.2.1
   Phosphate + Nicotinate D-ribonucleoside <=> H+ + Niacin + Ribose 1-phosphate  (cytosol)
   Genes: 1599__SBML_DOTDSBML_DOT__peg_._1023

4. Nicotinate D-ribonucleotide:diphosphate phosphoribosyltransferase (rxn01265_c), EC 2.4.2.11
   PPi + Nicotinate ribonucleotide <=> PRPP + Niacin  (cytosol)
   Genes: 1599__SBML_DOTDSBML_DOT__peg_._71

5. Nicotinate-nucleotide:pyrophosphate phosphoribosyltransferase (carboxylating) (rxn02402_c), EC 2.4.2.19
   H+ + PRPP + Quinolinate => CO2 + PPi + Nicotinate ribonucleotide  (cytosol)
   Genes: 1599__SBML_DOTDSBML_DOT__peg_._84

6. ATP:nicotinamide-nucleotide adenylyltransferase (rxn02155_c), EC 2.7.7.1, 2.7.7.18
   ATP + Nicotinate ribonucleotide <=> PPi + Deamido-NAD  (cytosol)
   Genes: 1599__SBML_DOTDSBML_DOT__peg_._466 or 1599__SBML_DOTDSBML_DOT__peg_._466

7. deamido-NAD+:ammonia ligase (AMP-forming) (rxn00138_c), EC 6.3.1.5, 6.3.5.1
   ATP + NH3 + Deamido-NAD => NAD + PPi + AMP + 2 H+  (cytosol)
   Genes: 1599__SBML_DOTDSBML_DOT__peg_._72

8. ATP:N-ribosylnicotinamide 5'-phosphotransferase (rxn01671_c), EC 2.7.1.22
   ATP + N-Ribosylnicotinamide <=> ADP + H+ + Nicotinamide ribonucleotide  (cytosol)
   Genes: 1599__SBML_DOTDSBML_DOT__peg_._1827

9. ATP:nicotinamide-nucleotide adenylyltransferase (rxn00105_c), EC 2.7.7.1, 2.7.7.18
   ATP + Nicotinamide ribonucleotide <=> NAD + PPi  (cytosol)
   Genes: 1599__SBML_DOTDSBML_DOT__peg_._466

10. ATP:NAD+ 2'-phosphotransferase (rxn00077_c), EC 2.7.1.23
   ATP + NAD <=> NADP + ADP + H+  (cytosol)
   Genes: 1599__SBML_DOTDSBML_DOT__peg_._1977

Genes: 1599__SBML_DOTDSBML_DOT__peg_._84, 1599__SBML_DOTDSBML_DOT__peg_._979, 1599__SBML_DOTDSBML_DOT__peg_._466, 1599__SBML_DOTDSBML_DOT__peg_._1023, 1599__SBML_DOTDSBML_DOT__peg_._71, 1599__SBML_DOTDSBML_DOT__peg_._1827, 1599__SBML_DOTDSBML_DOT__peg_._1977, 1599__SBML_DOTDSBML_DOT__peg_._72